IAI1 (PaulineGHG/aucomana): L-glutamate degradation V (via hydroxyglutarate)
Organism: an organism or community that the file does not name
6 reactions and 13 genes.

1. L-Glutamate:NAD+ oxidoreductase (deaminating)
   L-glutamate + NAD+ + H2O <-> 2-oxoglutarate + ammonium + NADH + H+  (cytosol)
   Genes: predicted_UTI89_C0015_vs_CU928160.2

2. Butanoyl-CoA:acetate CoA-transferase
   butanoyl-CoA + acetate <-> butanoate + acetyl-CoA  (cytosol)
   Genes: (ECIAI1_1490) or (ECIAI1_1491) or (ECIAI1_1747)

3. putative acetyl-CoA acetyltransferase
   2 acetyl-CoA <-> coenzyme A + acetoacetyl-CoA  (cytosol)
   Genes: (ECIAI1_4038) or (ECIAI1_2419) or (ECIAI1_1397) or (ECIAI1_1489 and ECIAI1_2954)

4. putative 3-hydroxyacyl-CoA dehydrogenase
   (S)-3-hydroxybutanoyl-CoA + NAD+ <-> acetoacetyl-CoA + NADH + H+  (cytosol)
   Genes: (ECIAI1_4039) or (ECIAI1_2418) or (ECIAI1_1488)

5. putative 2-hydroxyglutaryl-CoA dehydratase (hgdB-like)
   (R)-2-hydroxyglutaryl-CoA -> (E)-glutaconyl-CoA + H2O  (cytosol)
   Genes: ECIAI1_4553

6. (S)-3-hydroxybutanoyl-CoA dehydrogenase
   (S)-3-hydroxybutanoyl-CoA <-> H2O + crotonyl-CoA  (cytosol)
   Genes: ECIAI1_2418

Genes: ECIAI1_4038, ECIAI1_2419, ECIAI1_1397, ECIAI1_1489, ECIAI1_2954, predicted_UTI89_C0015_vs_CU928160.2, ECIAI1_1490, ECIAI1_1491, ECIAI1_1747, ECIAI1_4553, ECIAI1_4039, ECIAI1_2418, ECIAI1_1488